KBase model GCF_002211765.1: Arginine and proline metabolism
Organism: Idiomarina piscisalsi
26 reactions and 19 genes.
The model file names no subsystems; reactions are grouped by the subsystem or pathway that their identifiers have in BiGG, VMH, KEGG or MetaCyc, so a group may be only a fragment of its pathway.

1. Proline dehydrogenase, EC 1.5.99.8
   FAD + L-Proline <=> FADH2 + 1-Pyrroline-5-carboxylate  (cytosol)
   Genes: CEW91_RS03220

2. L-Proline:NADP+ 5-oxidoreductase, EC 1.5.1.2
   NADP + L-Proline <=> NADPH + 2 H+ + 1-Pyrroline-5-carboxylate  (cytosol)
   Genes: CEW91_RS03155

3. L-Proline:NAD+ 5-oxidoreductase, EC 1.5.1.2
   NAD + L-Proline <=> NADH + 2 H+ + 1-Pyrroline-5-carboxylate  (cytosol)
   Genes: CEW91_RS03155

4. N2-Acetyl-L-ornithine:2-oxoglutarate aminotransferase, EC 2.6.1.11
   2-Oxoglutarate + N-Acetylornithine <=> L-Glutamate + 2-Acetamido-5-oxopentanoate  (cytosol)
   Genes: CEW91_RS01490

5. N2-succinyl-L-ornithine:2-oxoglutarate 5-aminotransferase, EC 2.6.1.13, 2.6.1.81
   2-Oxoglutarate + N2-Succinyl-L-ornithine <=> L-Glutamate + N-Succinyl-L-glutamate 5-semialdehyde  (cytosol)
   Genes: CEW91_RS01490

6. ATP:L-glutamate 5-phosphotransferase, EC 2.7.2.11
   ATP + L-Glutamate <=> ADP + L-Glutamyl 5-phosphate  (cytosol)
   Genes: CEW91_RS03105

7. L-glutamate-5-semialdehyde:NADP+ 5-oxidoreductase (phosphorylating), EC 1.2.1.41
   NADPH + H+ + L-Glutamyl 5-phosphate => NADP + Phosphate + L-Glutamate5-semialdehyde  (cytosol)
   Genes: CEW91_RS03100

8. L-glutamate 5-semialdehyde dehydratase (spontaneous)
   L-Glutamate5-semialdehyde => H2O + H+ + 1-Pyrroline-5-carboxylate  (cytosol)

9. L-Glutamate 5-semialdehyde:NAD+ oxidoreductase, EC 1.2.1.88, 1.5.1.12
   H2O + NAD + L-Glutamate5-semialdehyde => NADH + L-Glutamate + 2 H+  (cytosol)
   Genes: CEW91_RS03220

10. N-succinyl-L-glutamate amidohydrolase, EC 3.5.1.96
   H2O + N-Succinyl-L-glutamate <=> L-Glutamate + Succinate  (cytosol)
   Genes: CEW91_RS04660

11. N2-Acetyl-L-ornithine:L-glutamate N-acetyltransferase, EC 2.3.1.35
   L-Glutamate + N-Acetylornithine => Ornithine + N-Acetyl-L-glutamate  (cytosol)

12. N2-Acetyl-L-ornithine amidohydrolase, EC 3.5.1.14, 3.5.1.16
   H2O + N-Acetylornithine <=> Acetate + Ornithine  (cytosol)
   Genes: CEW91_RS09640

13. Carbamoyl-phosphate:L-ornithine carbamoyltransferase, EC 2.1.3.3
   Ornithine + Carbamoylphosphate => Phosphate + H+ + Citrulline  (cytosol)
   Genes: CEW91_RS09625

14. L-ornithine carboxy-lyase (putrescine-forming), EC 4.1.1.17
   Ornithine + H+ => CO2 + Putrescine  (cytosol)

15. ATP:N-acetyl-L-glutamate 5-phosphotransferase, EC 2.7.2.8
   ATP + N-Acetyl-L-glutamate <=> ADP + n-acetylglutamyl-phosphate  (cytosol)
   Genes: CEW91_RS09630

16. N-acetyl-L-glutamate-5-semialdehyde:NADP+ 5-oxidoreductase (phosphrylating), EC 1.2.1.38
   NADPH + H+ + n-acetylglutamyl-phosphate => NADP + Phosphate + 2-Acetamido-5-oxopentanoate  (cytosol)
   Genes: CEW91_RS09635

17. N-succinyl-L-glutamate 5-semialdehyde:NAD+ oxidoreductase, EC 1.2.1.-, 1.2.1.71
   H2O + NAD + N-Succinyl-L-glutamate 5-semialdehyde => NADH + 2 H+ + N-Succinyl-L-glutamate  (cytosol)
   Genes: CEW91_RS01500

18. L-arginine carboxy-lyase (agmatine-forming), EC 4.1.1.19
   L-Arginine + H+ => CO2 + Agmatine  (cytosol)
   Genes: CEW91_RS09540

19. Agmatine amidinohydrolase, EC 3.5.3.11
   H2O + Agmatine => Urea + Putrescine  (cytosol)
   Genes: CEW91_RS09535

20. Agmatine iminohydrolase, EC 3.5.3.12
   H2O + Agmatine => NH3 + N-Carbamoylputrescine  (cytosol)
   Genes: CEW91_RS04335

21. succinyl-CoA:L-arginine N2-succinyltransferase, EC 2.3.1.109
   L-Arginine + Succinyl-CoA => CoA + H+ + N2-Succinyl-L-arginine  (cytosol)
   Genes: CEW91_RS01495

22. N2-succinyl-L-arginine iminohydrolase (decarboxylating), EC 2.6.1.69, 3.5.3.23
   2 H2O + 2 H+ + N2-Succinyl-L-arginine => CO2 + 2 NH3 + N2-Succinyl-L-ornithine  (cytosol)
   Genes: CEW91_RS08450

23. trans-4-Hydroxy-L-proline:(acceptor) oxidoreductase, EC 1.5.-.-
   FAD + trans-4-Hydroxy-L-proline <=> FADH2 + 3-Hydroxy-L-1-pyrroline-5-carboxylate  (cytosol)
   Genes: CEW91_RS03220

24. 4-Aminobutyraldehyde:NAD+ oxidoreductase, EC 1.2.1.3
   H2O + NADP + 4-Aminobutanal => NADPH + 2 H+ + GABA  (cytosol)
   Genes: CEW91_RS03065

25. 4-aminobutanal:NAD+ 1-oxidoreductase, EC 1.2.1.-, 1.2.1.19, 1.2.1.3
   H2O + NAD + 4-Aminobutanal => NADH + 2 H+ + GABA  (cytosol)
   Genes: CEW91_RS03065

26. Urea-1-carboxylate amidohydrolase, EC 3.5.1.54
   H2O + 3 H+ + Allophanate => 2 CO2 + 2 NH3  (cytosol)
   Genes: CEW91_RS05370 and CEW91_RS05375